Organism: Homo sapiens
Category: Metabolite Pathway / Metabolic

Summary:
A triglyceride (TG, triacylglycerol, TAG, or triacylglyceride) is an ester derived from glycerol and three fatty acids. Triglycerides are the main constituents of body fat in humans and other animals, as well as vegetable fat. They are also present in the blood to enable the bidirectional transference of adipose fat and blood glucose from the liver, and are a major component of human skin oils. (Wikipedia) De novo biosynthesis of triglycerides is also known as the phosphatidic acid pathway, and it is mainly associated with the liver and adipose tissue. All membrane-localized enzymes are coloured dark green in the image. First, dihydroxyacetone phosphate (or glycerone phosphate) from glycolysis is used by the cytosolic enzyme glycerol-3-phosphate dehydrogenase [NAD(+)] to synthesize sn-glycerol 3-phosphate. Second, the mitochondrial outer membrane enzyme glycerol-3-phosphate acyltransferase esterifies an acyl-group to the sn-1 position of sn-glycerol 3-phosphate to form 1-acyl-sn-glycerol 3-phosphate (lysophosphatidic acid or LPA). The next three steps are localized to the endoplasmic reticulum membrane. The enzyme 1-acyl-sn-glycerol-3-phosphate acyltransferase converts LPA into phosphatidic acid (1,2-diacyl-sn-glycerol 3-phosphate) by esterifying an acyl-group to the sn-2 position of the glycerol backbone. Next, magnesium-dependent phosphatidate phosphatase catalyzes the conversion of phosphatidic acid into diacylglycerol. Last, the enzyme diacylglycerol O-acyltransferase synthesizes triacylglycerol from diacylglycerol and a fatty acyl-CoA.

Steps:
1. NADH + Dihydroxyacetone phosphate + Hydrogen Ion => NAD + Glycerol 3-phosphate; catalysed by Glycerol-3-phosphate dehydrogenase [NAD(+)], cytoplasmic (GPD1)
2. Eicosanoyl-CoA + Glycerol 3-phosphate => Coenzyme A + LPA(20:0/0:0); catalysed by Glycerol-3-phosphate acyltransferase 1, mitochondrial (GPAM)
3. LPA(20:0/0:0) + Adrenoyl-CoA => Coenzyme A + PA(20:0/22:4(7Z,10Z,13Z,16Z)); catalysed by 1-acyl-sn-glycerol-3-phosphate acyltransferase alpha (AGPAT1)
4. Water + PA(20:0/22:4(7Z,10Z,13Z,16Z)) => DG(20:0/22:4(7Z,10Z,13Z,16Z)/0:0) + Phosphate; catalysed by Phosphatidate phosphatase LPIN1 (LPIN1)
5. DG(20:0/22:4(7Z,10Z,13Z,16Z)/0:0) + Oleoyl-CoA => Coenzyme A + TG(20:0/22:4(7Z,10Z,13Z,16Z)/18:1(9Z)); catalysed by Diacylglycerol O-acyltransferase 1 (DGAT1)

Linked pathways:
Glycolysis via Dihydroxyacetone phosphate

Proteins:
Glycerol-3-phosphate acyltransferase 1, mitochondrial (GPAM, Q9HCL2); Glycerol-3-phosphate dehydrogenase [NAD(+)], cytoplasmic (GPD1, P21695); 1-acyl-sn-glycerol-3-phosphate acyltransferase alpha (AGPAT1, Q99943); Diacylglycerol O-acyltransferase 1 (DGAT1, O75907); Phosphatidate phosphatase LPIN1 (LPIN1, Q14693)

Metabolites:
Adrenoyl-CoA; Coenzyme A; DG(20:0/22:4(7Z,10Z,13Z,16Z)/0:0); Dihydroxyacetone phosphate; Eicosanoyl-CoA; Glycerol 3-phosphate; Hydrogen Ion; LPA(20:0/0:0); NAD; NADH; Oleoyl-CoA; PA(20:0/22:4(7Z,10Z,13Z,16Z)); Phosphate; TG(20:0/22:4(7Z,10Z,13Z,16Z)/18:1(9Z)); Water

References:
PMID 18238778, PMID 21873652, PMID 16214399, PMID 8944226, PMID 24549054, PMID 7772607, PMID 14702039, PMID 17974005

Pathway: De Novo Triacylglycerol Biosynthesis TG(20:0/22:4(7Z,10Z,13Z,16Z)/18:1(9Z)) (SMP0019300, PW020175)